Biosynthesis of cofactors - Lysobacter sp. FW306-1B-D06B
KEGG pathway lyf01240
Organism: Lysobacter sp. FW306-1B-D06B (Prokaryotes > Bacteria > other Gammaproteobacteria > Lysobacter)
Derived from the reference map by orthology, which does not show that the pathway is active here.
Only part of this genome's gene assignments is listed here.
Class: Pathway map

[Pyrimidine ribonucleotide biosynthesis, UMP => UDP/UTP,CDP/CTP (module M00052, partly present)]
1. UMP <=> UDP. ATP + UMP <=> ADP + UDP (R00158, EC 2.7.4.22). Catalysed by uridylate kinase: pyrH (AAFF32_10440).
2. UDP <=> UTP. ATP + UDP <=> ADP + UTP (R00156, EC 2.7.4.6). Catalysed by nucleoside-diphosphate kinase: ndk (AAFF32_12420).
3. UTP => CTP. Reaction R00571 or R00573.
4. CTP <=> CDP. ATP + CDP <=> ADP + CTP (R00570, EC 2.7.4.6). Catalysed by nucleoside-diphosphate kinase: ndk.

[Further reactions]
* L-Glutamate => L-Glutamyl-tRNA(Glu). tRNA(Glu) + L-Glutamate + ATP <=> L-Glutamyl-tRNA(Glu) + Diphosphate + AMP (R05578, EC 6.1.1.17). Catalysed by glutamyl-tRNA synthetase: gltX (AAFF32_09210).
* L-Glutamyl-tRNA(Glu) => (S)-4-Amino-5-oxopentanoate. L-Glutamyl-tRNA(Glu) + NADPH + H+ <=> (S)-4-Amino-5-oxopentanoate + tRNA(Glu) + NADP+ (R04109, EC 1.2.1.70). Catalysed by glutamyl-tRNA reductase: hemA (AAFF32_08685).
* Coproporphyrinogen III => Protoporphyrinogen IX. Coproporphyrinogen III + Oxygen <=> Protoporphyrinogen IX + 2 CO2 + 2 H2O (R03220, EC 1.3.3.3). Catalysed by coproporphyrinogen III oxidase: hemF (AAFF32_04565).
* Malonyl-[acp] methyl ester => 3-Ketoglutaryl-[acp] methyl ester. Malonyl-[acp] methyl ester + Malonyl-[acyl-carrier protein] <=> 3-Ketoglutaryl-[acp] methyl ester + CO2 + Acyl-carrier protein (R10115, EC 2.3.1.179). Catalysed by 3-oxoacyl-[acyl-carrier-protein] synthase II: fabF (AAFF32_16450).
* Glutaryl-[acp] methyl ester => 3-Ketopimeloyl-[acp] methyl ester. Glutaryl-[acp] methyl ester + Malonyl-[acyl-carrier protein] <=> 3-Ketopimeloyl-[acp] methyl ester + CO2 + Acyl-carrier protein (R10119, EC 2.3.1.179). Catalysed by 3-oxoacyl-[acyl-carrier-protein] synthase II: fabF.
* GTP => 2,5-Diamino-6-(5-phospho-D-ribosylamino)pyrimidin-4(3H)-one. GTP + 4 H2O <=> Formate + 2,5-Diamino-6-(5-phospho-D-ribosylamino)pyrimidin-4(3H)-one + 2 Orthophosphate (R00425, EC 3.5.4.25). Catalysed by 3,4-dihydroxy 2-butanone 4-phosphate synthase / GTP cyclohydrolase II: ribB (AAFF32_07640).
* D-Ribulose 5-phosphate => L-3,4-Dihydroxybutan-2-one 4-phosphate. D-Ribulose 5-phosphate <=> L-3,4-Dihydroxybutan-2-one 4-phosphate + Formate (R07281, EC 4.1.99.12). Catalysed by 3,4-dihydroxy 2-butanone 4-phosphate synthase / GTP cyclohydrolase II: ribB.
* Thiamin monophosphate => Thiamin diphosphate. ATP + Thiamin monophosphate <=> ADP + Thiamin diphosphate (R00617, EC 2.7.4.16). Catalysed by thiamine-monophosphate kinase: thiL (AAFF32_07655).
* O-Phospho-4-hydroxy-L-threonine => 2-Amino-3-oxo-4-phosphonooxybutyrate. O-Phospho-4-hydroxy-L-threonine + NAD+ <=> 2-Amino-3-oxo-4-phosphonooxybutyrate + NADH + H+ (R05681, EC 1.1.1.262). Catalysed by 4-hydroxythreonine-4-phosphate dehydrogenase: pdxA (AAFF32_08385).
* 2-Amino-3-oxo-4-phosphonooxybutyrate => 3-Amino-2-oxopropyl phosphate. 2-Amino-3-oxo-4-phosphonooxybutyrate <=> 3-Amino-2-oxopropyl phosphate + CO2 (R07406, EC 1.1.1.262). Catalysed by 4-hydroxythreonine-4-phosphate dehydrogenase: pdxA.
* L-Glutamine => Carbamoyl phosphate. 2 ATP + L-Glutamine + HCO3- + H2O <=> 2 ADP + Orthophosphate + L-Glutamate + Carbamoyl phosphate (R00575, EC 6.3.5.5). Catalysed by carbamoyl-phosphate synthase large subunit: carB (AAFF32_13990); carbamoyl-phosphate synthase small subunit: carA (AAFF32_14000).
* Orotate + 5-Phospho-alpha-D-ribose 1-diphosphate => Orotidine 5'-phosphate. Orotidine 5'-phosphate + Diphosphate <=> Orotate + 5-Phospho-alpha-D-ribose 1-diphosphate (R01870, EC 2.4.2.10). Catalysed by orotate phosphoribosyltransferase: pyrE (AAFF32_01975).
* ADP => ATP. ATP + NDP <=> ADP + Nucleoside triphosphate (R00331, EC 2.7.4.6). Catalysed by nucleoside-diphosphate kinase: ndk.
* 5,10-Methylenetetrahydrofolate <=> 5,10-Methenyltetrahydrofolate. 5,10-Methylenetetrahydrofolate + NADP+ <=> 5,10-Methenyltetrahydrofolate + NADPH (R01220, EC 1.5.1.5). Catalysed by methylenetetrahydrofolate dehydrogenase (NADP+) / methenyltetrahydrofolate cyclohydrolase: folD (AAFF32_12480).
* 5,10-Methenyltetrahydrofolate <=> 10-Formyltetrahydrofolate. 5,10-Methenyltetrahydrofolate + H2O <=> 10-Formyltetrahydrofolate + H+ (R01655, EC 3.5.4.9). Catalysed by methylenetetrahydrofolate dehydrogenase (NADP+) / methenyltetrahydrofolate cyclohydrolase: folD.
* gamma-L-Glutamyl-L-cysteine => Glutathione. ATP + gamma-L-Glutamyl-L-cysteine + Glycine <=> ADP + Orthophosphate + Glutathione (R00497, EC 6.3.2.3). Catalysed by glutathione synthase: gshB (AAFF32_08185).
* Phylloquinone => Phylloquinol. Phylloquinone + NADH + H+ <=> Phylloquinol + NAD+ (R03816, EC 1.6.5.2). Catalysed by NAD(P)H dehydrogenase (quinone): wrbA (AAFF32_06725), wrbA (AAFF32_08625), wrbA (AAFF32_15190).
* 7,8-Dihydroneopterin 3'-triphosphate => 6-Pyruvoyltetrahydropterin. 7,8-Dihydroneopterin 3'-triphosphate <=> 6-Pyruvoyltetrahydropterin + Triphosphate (R04286, EC 4.2.3.12). Catalysed by 6-pyruvoyltetrahydropterin/6-carboxytetrahydropterin synthase: queD (AAFF32_00660).
* Menaquinone => Menaquinol. Menaquinone + H+ + NADH <=> Menaquinol + NAD+ (R02964, EC 1.6.5.2). Catalysed by NAD(P)H dehydrogenase (quinone): wrbA.
* Enzyme N6-(dihydrolipoyl)lysine <=> Enzyme N6-(lipoyl)lysine. Enzyme N6-(dihydrolipoyl)lysine + NAD+ <=> Enzyme N6-(lipoyl)lysine + NADH + H+ (R07618, EC 1.8.1.4). Catalysed by dihydrolipoyl dehydrogenase: lpdA (AAFF32_00935), lpdA (AAFF32_11960).
* L-Methionine => S-Adenosyl-L-methionine. Orthophosphate + Diphosphate + S-Adenosyl-L-methionine <=> ATP + L-Methionine + H2O (R00177, EC 2.5.1.6). Catalysed by S-adenosylmethionine synthetase: metK (AAFF32_18650).
